469618.10 (emmamglass/PATHGENN): Biotin metabolism
Organism: Fusobacterium varium ATCC 27725
7 reactions and 10 genes.
The model file names no subsystems; reactions are grouped by the subsystem or pathway that their identifiers have in BiGG, VMH, KEGG or MetaCyc, so a group may be only a fragment of its pathway.
The model names genes by KEGG entries, such as fgo:C4N16_07305. These are probably homologs, not this organism's own genes.

- BIOT + ATP => Biotinyl-5-AMP + PPi in the cytosol. Biotin:CoA ligase (AMP-forming) (EC 6.2.1.11, 6.3.4.10, 6.3.4.11), encoded by fgo:C4N16_07305 or fva:FV113G1_05020 or cthi:THC_0273.
- Apo-[carboxylase] + Biotinyl-5-AMP <=> AMP + 2 H+ + Holo-[carboxylase] in the cytosol. Biotinyl-5'-AMP:apo-[carboxylase] ligase (AMP-forming) (EC 6.3.4.10, 6.3.4.11, 6.3.4.15), encoded by fgo:C4N16_07305 or fva:FV113G1_05020 or cthi:THC_0273.
- S-Adenosyl-L-methionine + Malonyl-CoA <=> Malonyl-CoA methyl ester + S-Adenosyl-homocysteine in the cytosol. S-Adenosyl-L-Methionine:Malonyl-Coa O-Methyltransferase (EC 2.1.1.197), encoded by fva:FV113G1_09070 or vpf:M634_07500.
- Pimeloyl-CoA + L-Alanine + H+ <=> 8-Amino-7-oxononanoate + CoA + CO2 in the cytosol. 6-Carboxyhexanoyl-Coa:L-Alanine C-Carboxyhexanoyltransferase (Decarboxylating) (EC 2.3.1.47), encoded by fva:FV113G1_09090.
- 8-Amino-7-oxononanoate + S-Adenosyl-L-methionine <=> S-Adenosyl-4-methylthio-2-oxobutanoate + 7-8-Diaminononanoate in the cytosol. 7,8-diaminonanoate transaminase (EC 2.6.1.62), encoded by fgo:C4N16_07290.
- 7-8-Diaminononanoate + ATP + CO2 => Dethiobiotin + ADP + Phosphate + 3 H+ in the cytosol. 7,8-Diaminononanoate:carbon-dioxide cyclo-ligase (EC 6.3.3.3), encoded by fva:FV113G1_12310 or fgo:C4N16_07295.
- O-[S-(6-methoxycarbonylhexanoyl)pantetheine-4'-phosphoryl]-L-serine(1-) residue + H2O <=> 7-Hydroxy-7-oxoheptanoyl-[acyl-carrier protein] + Methanol in the cytosol. Pimelyl-[Acyl-Carrier Protein] Methyl Ester Hydrolase (EC 3.1.1.85), encoded by fva:FV113G1_09080.

Genes: fva:FV113G1_12310, fgo:C4N16_07295, fgo:C4N16_07290, fgo:C4N16_07305, fva:FV113G1_05020, cthi:THC_0273, fva:FV113G1_09070, vpf:M634_07500, fva:FV113G1_09090, fva:FV113G1_09080